The Consensus Genome-Scale Metabolic Model of Yeast (SysBioChalmers/workshops): Aminoacyl-tRNA biosynthesis
Organism: Saccharomyces cerevisiae S288C
36 reactions and 38 genes.

- ATP + L-alanine + tRNA(Ala) -> Ala-tRNA(Ala) + AMP + diphosphate in the cytoplasm. alanyl-tRNA synthetase (EC 6.1.1.7), encoded by ALA1 [YOR335C].
- 4-guanidinobutanamide + H2O -> 4-guanidinobutanoic acid + ammonium in the cytoplasm. amidase (EC 6.3.5.7), encoded by AMD2 [YDR242W] or HER2 [YMR293C].
- ATP + L-arginine + tRNA(Arg) -> AMP + Arg-tRNA(Arg) + diphosphate in the cytoplasm. arginyl-tRNA synthetase (EC 6.1.1.19), encoded by YDR341C.
- ATP + L-arginine + tRNA(Arg) -> AMP + Arg-tRNA(Arg) + diphosphate in the mitochondrion. arginyl-tRNA synthetase (EC 6.1.1.19), encoded by MSR1 [YHR091C].
- ATP + L-asparagine + tRNA(Asn) -> AMP + Asn-tRNA(Asn) + diphosphate in the cytoplasm. Asparaginyl-tRNA synthetase (EC 6.1.1.22), encoded by DED81 [YHR019C].
- ATP + L-asparagine + tRNA(Asn) -> AMP + Asn-tRNA(Asn) + diphosphate in the mitochondrion. asparaginyl-tRNA synthetase, miotchondrial (EC 6.1.1.22), encoded by SLM5 [YCR024C].
- ATP + L-aspartate + tRNA(Asp) -> AMP + Asp-tRNA(Asp) + diphosphate in the cytoplasm. Aspartyl-tRNA synthetase (EC 6.1.1.12), encoded by DPS1 [YLL018C].
- ATP + L-aspartate + tRNA(Asp) -> AMP + Asp-tRNA(Asp) + diphosphate in the mitochondrion. Aspartyl-tRNA synthetase (EC 6.1.1.12), encoded by MSD1 [YPL104W].
- ATP + L-cysteine + tRNA(Cys) -> AMP + Cys-tRNA(Cys) + diphosphate in the cytoplasm. cysteinyl-tRNA synthetase (EC 6.1.1.16), encoded by CRS1 [YNL247W].
- ATP + L-glutamine + tRNA(Gln) -> AMP + diphosphate + Gln-tRNA(Gln) in the cytoplasm. glutaminyl-tRNA synthetase (EC 6.1.1.18), encoded by GLN4 [YOR168W].
- ATP + L-glutamate + tRNA(Glu) -> AMP + diphosphate + Glu-tRNA(Glu) in the cytoplasm. glutamyl-tRNA synthetase (EC 6.1.1.17), encoded by GUS1 [YGL245W].
- ATP + L-glutamate + tRNA(Glu) -> AMP + diphosphate + Glu-tRNA(Glu) in the mitochondrion. glutamyl-tRNA synthetase (EC 6.1.1.17), encoded by MSE1 [YOL033W].
- ATP + L-glycine + tRNA(Gly) -> AMP + diphosphate + Gly-tRNA(Gly) in the cytoplasm. glycyl-tRNA synthetase (EC 6.1.1.14), encoded by GRS1 [YBR121C] or GRS2 [YPR081C].
- ATP + L-histidine + tRNA(His) -> AMP + diphosphate + His-tRNA(His) in the cytoplasm. histidyl-tRNA synthetase (EC 6.1.1.21), encoded by HTS1 [YPR033C].
- ATP + L-histidine + tRNA(His) -> AMP + diphosphate + His-tRNA(His) in the mitochondrion. histidyl-tRNA synthetase (EC 6.1.1.21), encoded by HTS1 [YPR033C].
- ATP + L-isoleucine + tRNA(Ile) -> AMP + diphosphate + Ile-tRNA(Ile) in the cytoplasm. isoleucyl-tRNA synthetase (EC 6.1.1.5), encoded by ILS1 [YBL076C].
- ATP + L-isoleucine + tRNA(Ile) -> AMP + diphosphate + Ile-tRNA(Ile) in the mitochondrion. isoleucyl-tRNA synthetase (EC 6.1.1.5), encoded by ISM1 [YPL040C].
- ATP + L-leucine + tRNA(Leu) -> AMP + diphosphate + Leu-tRNA(Leu) in the cytoplasm. leucyl-tRNA synthetase (EC 6.1.1.4), encoded by CDC60 [YPL160W].
- ATP + L-leucine + tRNA(Leu) -> AMP + diphosphate + Leu-tRNA(Leu) in the mitochondrion. leucyl-tRNA synthetase (EC 6.1.1.4), encoded by NAM2 [YLR382C].
- ATP + L-lysine + tRNA(Lys) -> AMP + diphosphate + Lys-tRNA(Lys) in the cytoplasm. lysyl-tRNA synthetase (EC 6.1.1.6), encoded by KRS1 [YDR037W].
- ATP + L-lysine + tRNA(Lys) -> AMP + diphosphate + Lys-tRNA(Lys) in the mitochondrion. lysyl-tRNA synthetase (EC 6.1.1.6), encoded by MSK1 [YNL073W].
- ATP + L-methionine + tRNA(Met) -> AMP + diphosphate + Met-tRNA(Met) in the cytoplasm. methionyl-tRNA synthetase (EC 6.1.1.10), encoded by MES1 [YGR264C].
- ATP + L-methionine + tRNA(Met) -> AMP + diphosphate + Met-tRNA(Met) in the mitochondrion. methionyl-tRNA synthetase (EC 6.1.1.10), encoded by MSM1 [YGR171C].
- 10-formyl-THF + Met-tRNA(Met) -> fMet-tRNA(fMet) + H+ + THF in the mitochondrion. methionyl-tRNA formyltransferase (EC 2.1.2.9), encoded by FMT1 [YBL013W].
- ATP + L-phenylalanine + tRNA(Phe) -> AMP + diphosphate + Phe-tRNA(Phe) in the cytoplasm. phenylalanyl-tRNA synthetase (EC 6.1.1.20), encoded by FRS2 [YFL022C] and FRS1 [YLR060W].
- ATP + L-phenylalanine + tRNA(Phe) -> AMP + diphosphate + Phe-tRNA(Phe) in the mitochondrion. phenylalanyl-tRNA synthetase (EC 6.1.1.20), encoded by MSF1 [YPR047W].
- ATP + L-proline + tRNA(Pro) -> AMP + diphosphate + H+ + Pro-tRNA(Pro) in the cytoplasm. prolyl-tRNA synthetase (EC 6.1.1.15), encoded by YHR020W.
- ATP + L-serine + tRNA(Ser) -> AMP + diphosphate + Ser-tRNA(Ser) in the cytoplasm. seryl-tRNA synthetase (EC 6.1.1.11), encoded by SES1 [YDR023W] or DIA4 [YHR011W].
- ATP + L-threonine + tRNA(Thr) -> AMP + diphosphate + Thr-tRNA(Thr) in the cytoplasm. threonyl-tRNA synthetase (EC 6.1.1.3), encoded by THS1 [YIL078W].
- ATP + L-threonine + tRNA(Thr) -> AMP + diphosphate + Thr-tRNA(Thr) in the mitochondrion. threonyl-tRNA synthetase (EC 6.1.1.3), encoded by MST1 [YKL194C].
- ATP + L-tryptophan + tRNA(Trp) -> AMP + diphosphate + Trp-tRNA(Trp) in the cytoplasm. tryptophanyl-tRNA synthetase (EC 6.1.1.2), encoded by WRS1 [YOL097C].
- ATP + L-tryptophan + tRNA(Trp) -> AMP + diphosphate + Trp-tRNA(Trp) in the mitochondrion. tryptophanyl-tRNA synthetase (EC 6.1.1.2), encoded by MSW1 [YDR268W].
- ATP + L-tyrosine + tRNA(Tyr) -> AMP + diphosphate + Tyr-tRNA(Tyr) in the cytoplasm. tyrosyl-tRNA synthetase (EC 6.1.1.1), encoded by TYS1 [YGR185C].
- ATP + L-tyrosine + tRNA(Tyr) -> AMP + diphosphate + Tyr-tRNA(Tyr) in the mitochondrion. tyrosyl-tRNA synthetase (EC 6.1.1.1), encoded by MSY1 [YPL097W].
- ATP + L-valine + tRNA(Val) -> AMP + diphosphate + Val-tRNA(Val) in the cytoplasm. valyl-tRNA synthetase (EC 6.1.1.9), encoded by VAS1 [YGR094W].
- ATP + L-valine + tRNA(Val) -> AMP + diphosphate + Val-tRNA(Val) in the mitochondrion. valyl-tRNA synthetase (EC 6.1.1.9), encoded by VAS1 [YGR094W].

Genes: ALA1, AMD2, HER2, YDR341C, MSR1, DED81, SLM5, DPS1, MSD1, CRS1, GLN4, GUS1, MSE1, GRS1, GRS2, HTS1, ILS1, ISM1, CDC60, NAM2, KRS1, MSK1, FMT1, MES1, MSM1, FRS2, FRS1, MSF1, YHR020W, SES1, DIA4, THS1, MST1, WRS1, MSW1, TYS1, MSY1, VAS1